One subsystem of blankName (saracardoso/Metabolic_Models), a genome-scale metabolic model of Homo sapiens: 21 reactions and 474 genes.

1. MAR08643, EC 3.1.1.1, 3.1.1.84, 3.1.1.56
   cocaine + H2O → benzoate + ecgonine-methyl ester + H+  (cytosol)
   Genes: CES5A or CES3 or CES2 or CES1 Closed in the default model.

2. MAR08645, EC 3.1.1.84
   cocaine + H2O → benzoate + ecgonine-methyl ester + H+  (endoplasmic reticulum)
   Genes: CES2

3. MAR09465, EC 3.2.1.10
   H2O + isomaltose → 2 glucose  (extracellular)
   Genes: SI
   Evidence: PMID 17194452 Closed in the default model.

4. MAR09474, EC 2.1.1.6
   hippurate + SAM → H+ + O-methylhippurate + SAH  (cytosol)
   Genes: COMT or LRRC51 or TOMT
   Evidence: PMID 4436409

5. MAR09483, EC 3.4.21.59
   2 H2O + kinetensin → kinetensin 1-3 + kinetensin 4-8 + leucine  (extracellular)
   Genes: TPSD1 or TPSAB1 or TPSB2
   Evidence: PMID 1800960 Closed in the default model.

6. MAR09801, EC 2.7.1.81
   GTP + L-hydroxylysine ⇌ GDP + 5-Phosphonooxy-L-lysine  (cytosol)
   Genes: HYKK

7. MAR09807, EC 4.2.3.134
   H2O + 5-Phosphonooxy-L-lysine → 2-aminoadipate 6-semialdehyde + H+ + NH3 + Pi  (cytosol)
   Genes: PHYKPL

8. MAR09556, EC 3.2.1.23
   H2O + lactose-6-phosphate → lactose + Pi  (extracellular)
   Genes: LCT and GLB1L and GLB1 and TMPPE
   Evidence: PMID 3109378 Closed in the default model.

9. MAR09561
   H2O + retinyl palmitate → H+ + palmitate + retinol  (extracellular)
   Genes: CLPS
   Evidence: PMID 10769148, 8017323

10. MAR09571, EC 2.3.2.2
   gamma-glutamyl-beta-cyanoalanine + H2O → glutamate + H+ + L-3-cyanoalanine  (extracellular)
   Genes: GGT5 or GGT1 or GGTLC2 or GGT7 or GGT2P or GGT6 or GGTLC3
   Evidence: PMID 1968061 Closed in the default model.

11. MAR09572, EC 2.3.2.2
   glutamate + 2 H+ + L-3-cyanoalanine → CO2 + gamma-glutamyl-3-aminopropiononitrile + H2O  (extracellular)
   Genes: GGT5 or GGT1 or GGTLC2 or GGT7 or GGT2P or GGT6 or GGTLC3
   Evidence: PMID 1968061 Closed in the default model.

12. Formation of Alanylalanine, EC 6.3.2.4
   ATP + 2 D-alanine → ADP + H+ + Pi + D-alanyl-D-alanine  (cytosol)

13. Hydrolysis of Alanylalanine
   H2O + D-alanyl-D-alanine ⇌ 2 alanine  (cytosol)
   Genes: CNDP2 or CNDP1
   Evidence: PMID 6993048, 4652039, 4919261, 20178671, 12473676

14. MAR09488, EC 2.7.11.19
   2 [phosphorylase B] + 4 ATP → [phosphorylase A] + 4 ADP  (cytosol)
   Genes: (PHKA1 and PHKB and PHKG1) or PHKA2 or CALM2 or PHKG2 or CALM3 or CALM1

15. MAR09489, EC 3.1.3.17
   [phosphorylase A] + 4 H2O → 2 [phosphorylase B] + 4 H+ + 4 Pi  (cytosol)

16. MAR09493, EC 2.7.11.18
   MAM00190c + ATP → [myosin light chain]-phosphate + ADP  (cytosol)
   Genes: MYLK or MYLK2 or OBSL1 or MYLK3 or MYLK4 Closed in the default model.

17. MAR09494, EC 3.1.3.53
   [myosin light chain]-phosphate + H2O → MAM00190c + H+ + Pi  (cytosol) Closed in the default model.

18. MAR09516, EC 3.1.3.43
   [pyruvate dehydrogenase (acetyl transferring)]-phosphate + H2O → [pyruvate dehydrogenase (acetyl transferring)] + Pi  (cytosol)
   Genes: PDP1 or PDP2

19. MAR09517, EC 2.7.11.2
   [pyruvate dehydrogenase (acetyl transferring)] + ATP → [pyruvate dehydrogenase (acetyl transferring)]-phosphate + ADP + H+  (cytosol)
   Genes: PDK4 or PDK2 or PDK3 or PDK1

20. MAR09577, EC 2.7.11.1, 2.7.11.8, 2.7.11.9, 2.7.11.10, 2.7.11.11, 2.7.11.12, 2.7.11.13, 2.7.11.17, 2.7.11.21, 2.7.11.22, 2.7.11.24, 2.7.11.25, 2.7.11.30, 2.7.12.1, 2.7.12.2
   [protein] + ATP → ADP + phosphoprotein  (cytosol)
   Genes: (TGFBR1 and TGFBR2) or (IKBKB and CHUK) or (TRPM7 and TRPM6) or (CSNK2A2 and CSNK2A1) or (CDK8 and CDK19) or (RAF1 and BRAF) or CAMKK1 or PRKAR2B or MAP3K14 or MAP3K9 or CDKL3 or MARK4 or CDKL5 or CAMK1G or CDK11A or DYRK4 or MAP4K3 or MAP4K5 or CLK1 or PRKCH or VRK2 or MAP2K3 or DAPK2 or TRIO or MAPK9 or EIF2AK2 or CDK14 or CAMK2B or RIOK2 or CDK17 or WNK1 or HIPK2 or PKN2 or MAP2K4 or SLK or PRKCQ or CDK13 or PRKCZ or ROCK1 or MAST4 or MAPK6 or TESK2 or CSNK2A2 or CAMK2A or MAP4K4 or RPS6KA2 or MYO3B or PRKACA or RPS6KA6 or SPEG or MARK2 or STK10 or MAP3K13 or NUAK1 or MARK3 or MAP2K7 or PAK3 or ARAF or MKNK1 or MOK or STK17B or ULK2 or MAP3K4 or MAST2 or EIF2AK1 or NLK or AURKA or MAPKAPK5 or IRAK3 or MAP3K20 or MAP3K1 or MYO3A or SRPK1 or CDC7 or MAST3 or MKNK2 or MAPK1 or CDKL1 or VRK1 or RPS6KA5 or SGK2 or STK4 or CSNK2A1 or PAK5 or RIOK3 or PIM2 or CDK16 or STK24 or MAPK3 or SGK3 or RIPK2 or STK3 or MAP4K1 or DMPK or VRK3 or AURKC or DYRK1B or AKT2 or PRKD2 or MAST1 or CDK6 or PRKAG2 or LIMK1 or TESK1 or MAPK8 or BMPR1A or MAP3K8 or RPS6KB1 or PRKAR1A or MAP2K6 or MAPK10 or HIPK3 or CAMKK2 or MAK or MAPK14 or STK38 or CILK1 or PRP4K or TTK or CERT1 or CLK4 or CSNK1A1 or PRKAR2A or NEK11 or MAPKAPK3 or ACVR2B or NEK4 or ACVR1 or STK16 or PASK or STK25 or PRKD3 or AAK1 or MARK1 or AKT3 or CDK18 or NEK2 or RPS6KA1 or STK11 or SGK1 or NEK6 or NEK9 or MASTL or ACVR2A or CIT or PKN1 or CDK2 or ACVR1C or RIOK1 or GTF2F1 or STK35 or WNK4 or PRKCG or MAP2K2 or DYRK2 or PKMYT1 or EIF2AK4 or RIPK3 or PRKCSH or STK33 or PAK4 or MAP3K10 or PNCK or LATS1 or PRKAB2 or PRKAA1 or DSTYK or DCLK1 or CSNK1G2 or CDK7 or IRAK2 or CAMK1 or ROCK2 or ERN2 or STK26 or TAOK3 or SRPK2 or MAP3K7 or AMHR2 or CDK4 or ACVR1B or NEK3 or RPS6KC1 or CDK9 or PIM1 or RIPK1 or NEK1 or MAP2K5 or PAK6 or CDK15 or PRKG2 or BMPR1B or BMP2K or CDKL2 or ACVRL1 or MAP3K12 or TSSK4 or ULK3 or PDPK1 or MINK1 or CSNK1D or MAPK4 or HUNK or AKT1 or PLK4 or MAP3K6 or PRKACB or DYRK3 or MAP3K21 or CDC42BPA or CAMK2D or PLK2 or MYLK4 or TLK2 or CASK or TAF1 or PSKH2 or CAMK2G or PAK1 or ATM or CHEK1 or TAOK2 or LATS2 or CSNK1G3 or NEK7 or UHMK1 or CAMK4 or STK32B or PRKCA or LRRK1 or TNIK or TTN or CDK20 or MAPK13 or BUB1B or SMG1 or DYRK1A or PINK1 or PSKH1 or KALRN or PKN3 or BRSK1 or TAOK1 or SIK3 or NEK8 or RPS6KA4 or PRKAA2 or TSSK3 or MAPKAPK2 or HIPK1 or STK36 or NUAK2 or PRKCI or SNRK or PRKCD or STK17A or CDK5 or FASTK or PRKACG or WNK2 or MELK or STK32C or ILK or WEE1 or MAPK7 or PRKCB or PLK1 or CDK12 or DAPK3 or ULK4 or MAP4K2 or PBK or MLKL or MAP2K1 or CSNK1G1 or STK32A or BUB1 or MAP3K2 or SIK2 or CDK1 or DCLK2 or PRKCE or CDC42BPG or EIF2AK3 or TP53RK or MOS or OXSR1 or MAP3K11 or PLK3 or BRSK2 or ATR or RPS6KB2 or CLK2 or ULK1 or RPS6KA3 or TSSK6 or ERN1 or GAK or AURKB or CLK3 or CSNK1A1L or PAK2 or MAP3K15 or MAPK15 or LMTK1 or LIMK2 or CAMK1D or RIPK4 or TBK1 or CHEK2 or PRKX or IRAK1 or PRKD1 or SRPK3 or CDK10 or MAPK11 or PRKG1 or BCR or MAPK12 or PRKAR1B or SBK1 or LRRK2 or STK31 or PIK3R4 or WNK3 or DAPK1 or NEK5 or MAP3K5 or IRAK4 or PIM3 or TLK1 or STK39 or CDC42BPB or MAP3K3 or BMPR2 or WHR1 or CSNK2B or CDKL4 or TSSK2 or STK38L or TSSK1B or CSNK1E or WEE2 or CDK11B or CDK3 or PRKDC or IKBKE Closed in the default model.

21. MAR09578, EC 3.1.3.16
   H2O + phosphoprotein → [protein] + H+ + Pi  (cytosol)
   Genes: (PPP3CA and PPP3R1) or (PPP2R1A and PPP2CA) or (PPP2CB and PPP2R1A and PPP2R2A) or PPP5C or PHLPP2 or CTDP1 or PPP2R3A or PPP2R2C or DUSP13B or DUSP12 or PHLPP1 or SSH1 or PPEF1 or PPM1F or CDKN3 or PPM1A or PPP3CB or DUSP3 or PTPMT1 or DUSP16 or EPM2A or DUSP22 or PPM1G or PPP6C or PPP1R3C or DUSP1 or DUSP4 or PPP3CC or RPAP2 or STYXL1 or DUSP9 or PPP1R1B or ILKAP or DUSP26 or PPP1R1A or PPP2R1B or PPM1B or DUSP5 or DUSP6 or SSH2 or DUSP10 or DUSP11 or CTDSP1 or CTDSPL or DUSP15 or PPP4C or PPP1R3A or PPEF2 or PPP2R2B or DUSP2 or DUSP23 or SSU72 or DUSP19 or PPM1K or DUSP7 or PPM1M or UBLCP1 or DUSP18 or PPP2R3B or PPM1D or PPP1CA or SSH3 or PPM1E or CTDSP2 or PPP1R2 or DUSP8 or PPP1CC or PPP3R2 or DUSP28 or DUSP29 or DUSP21 or STYXL2 or PPP1CB or PGAM5 or DUSP14 Closed in the default model.

Subsystem: Isolated